gluconeogenesis II (Methanobacterium thermoautotrophicum) in an organism or community that the file does not name
Subsystem of output_orthofinder_from_CFT073 (PaulineGHG/aucomana), a genome-scale metabolic model of an organism or community that the file does not name. It holds 8 reactions and 12 genes.

1. Enolase (2PGADEHYDRAT-RXN)
   2-phospho-D-glycerate <=> H2O + phosphoenolpyruvate  (cytosol)
   Genes: EC042_2978

2. Phosphoenolpyruvate carboxylase (PEPCARBOX-RXN)
   phosphoenolpyruvate + hydrogencarbonate => phosphate + oxaloacetate  (cytosol)
   Genes: EC042_4331

3. Pyruvate kinase I (PEPDEPHOS-RXN)
   H+ + phosphoenolpyruvate + ADP => pyruvate + ATP  (cytosol)
   Genes: (EC042_1843) or (EC042_2021)

4. Phosphoenolpyruvate synthase (PEPSYNTH-RXN)
   H2O + ATP + pyruvate <=> 2 H+ + phosphate + phosphoenolpyruvate + AMP  (cytosol)
   Genes: EC042_1869

5. Probable phosphoglycerate mutase 2 (3PGAREARR-RXN)
   2-phospho-D-glycerate <=> 3-phospho-D-glycerate  (cytosol)
   Genes: (EC042_3922) or (EC042_4892) or (EC042_0775)

6. Fructose-bisphosphate aldolase class II (F16ALDOLASE-RXN)
   β-D-fructose 1,6-bisphosphate <=> glycerone phosphate + D-glyceraldehyde 3-phosphate  (cytosol)
   Genes: (EC042_3134) or (EC042_2329)

7. Triosephosphate isomerase (TRIOSEPISOMERIZATION-RXN)
   D-glyceraldehyde 3-phosphate <=> glycerone phosphate  (cytosol)
   Genes: EC042_4293

8. Glucose-6-phosphate isomerase (PGLUCISOM-RXN)
   D-glucopyranose 6-phosphate <=> β-D-fructofuranose 6-phosphate  (cytosol)
   Genes: EC042_4395

Genes: EC042_2978, EC042_3922, EC042_4892, EC042_0775, EC042_3134, EC042_2329, EC042_4331, EC042_1843, EC042_2021, EC042_1869, EC042_4395, EC042_4293